AGORA 1.03 Prevotella bryantii B14: Valine, leucine, and isoleucine metabolism
Organism: Prevotella bryantii B14
26 reactions and 15 genes.

- (R)-2,3-Dihydroxy-3-methylbutanoate -> 3-methyl-2-oxobutanoate + H2O in the cytosol. dihydroxy-acid dehydratase (2,3-dihydroxy-3-methylbutanoate) (EC 4.2.1.9), encoded by 752555.5.peg.2424.
- 3-Carboxy-3-hydroxy-4-methylpentanoate + CoA + H+ <-> 3-methyl-2-oxobutanoate + Acetyl-CoA + H2O in the cytosol. 3-methyl-2-oxobutanoate synthase, encoded by 752555.5.peg.2274.
- 3-methyl-2-oxobutanoate + CoA + NAD+ -> CO2 + isobutyryl-CoA(4-) + NADH in the cytosol. 2-oxoisovalerate dehydrogenase (acylating; 3-methyl-2-oxobutanoate) (EC 1.2.1.25), no gene assigned.
- 2-Oxoglutarate + L-valine <-> 3-methyl-2-oxobutanoate + L-glutamate(1-) in the cytosol. Valine Transaminase (EC 2.6.1.42, 2.6.1.6), encoded by 752555.5.peg.1024.
- 2-Oxoglutarate + L-isoleucine <-> 3-methyl-2-oxopentanoate + L-glutamate(1-) in the cytosol. Isoleucine Transaminase (EC 2.6.1.42), encoded by 752555.5.peg.1024.
- 3-methyl-2-oxopentanoate + CoA + NAD+ -> 2-methylbutanoyl-CoA(4-) + CO2 + NADH in the cytosol. 2-oxoisovalerate dehydrogenase (acylating; 3-methyl-2-oxopentanoate) (EC 1.2.1, 1.2.1.25), encoded by unknown gene.
- 2-Oxoglutarate + L-leucine <-> 4-methyl-2-oxopentanoate + L-glutamate(1-) in the cytosol. Leucine Transaminase (EC 2.6.1.42, 2.6.1.6, 2.6.1.67), encoded by 752555.5.peg.1024.
- 4-methyl-2-oxopentanoate + CoA + NAD+ <-> CO2 + Isovaleryl-CoA + NADH in the cytosol. 2-oxoisovalerate dehydrogenase (acylating; 4-methyl-2-oxopentaoate) (EC 1.2.1, 1.2.1.25), encoded by unknown gene.
- Acetyl-CoA + H2O + pyruvate -> (R)-2-Methylmalate + CoA + H+ in the cytosol. citramalate synthase, encoded by 752555.5.peg.2271.
- 3-Carboxy-2-hydroxy-4-methylpentanoate + NAD+ <-> 3-Carboxy-4-methyl-2-oxopentanoate + H+ + NADH in the cytosol. 3-isopropylmalate dehydrogenase (EC 1.1.1.85), encoded by 752555.5.peg.2270.
- 3-Carboxy-4-methyl-2-oxopentanoate + H+ -> 4-methyl-2-oxopentanoate + CO2 in the cytosol. 2-Oxo-4-methyl-3-carboxypentanoate decarboxylation (EC 1.1.1.85), encoded by g.3220.peg.1394.
- 3-Carboxy-2-hydroxy-4-methylpentanoate <-> 2-Isopropylmaleate + H2O in the cytosol. 3-isopropylmalate dehydratase (EC 4.2.1.33), encoded by 752555.5.peg.2272 or 752555.5.peg.2273.
- 2-Isopropylmaleate + H2O <-> 3-Carboxy-3-hydroxy-4-methylpentanoate in the cytosol. 2-isopropylmalate hydratase (EC 4.2.1.33), encoded by ((g.3220.peg.1537)) or ((g.3220.peg.1841)) or ((g.3220.peg.1841) and (g.3220.peg.1537)).
- (R)-2,3-Dihydroxy-3-methylbutanoate + NADP+ <-> (S)-2-Acetolactate + H+ + NADPH in the cytosol. ketol-acid reductoisomerase (2,3-dihydroxy-3-methylbutanoate) (EC 1.1.1.383, 1.1.1.86), encoded by 752555.5.peg.2428.
- (S)-2-Acetolactate + Thiamine diphosphate <-> Hydroxy ethyl Thiamin diphosphate + pyruvate in the cytosol. 2-Acetolactate pyruvate-lyase (carboxylating) (EC 2.2.1.6), encoded by 752555.5.peg.2425 or 752555.5.peg.2426.
- 2-Oxobutanoate + Hydroxy ethyl Thiamin diphosphate <-> (S)-2-Aceto-2-hydroxybutanoate + Thiamine diphosphate in the cytosol. (S)-2-Aceto-2-hydroxybutanoate pyruvate-lyase (carboxylating), encoded by 752555.5.peg.2425 or 752555.5.peg.2426.
- (S)-2-Aceto-2-hydroxybutanoate <-> (R)-3-Hydroxy-3-methyl-2-oxopentanoate in the cytosol. (S)-2-Aceto-2-hydroxybutanoate isomerase, encoded by ((g.3220.peg.1390)) or ((g.3220.peg.1390)).
- (R)-2,3-Dihydroxy-3-methylpentanoate + NADP+ <-> (R)-3-Hydroxy-3-methyl-2-oxopentanoate + H+ + NADPH in the cytosol. (R)-2,3-Dihydroxy-3-methylpentanoate:NADP+ oxidoreductase, encoded by ((g.3220.peg.1390)) or ((g.3220.peg.1390)).
- (S)-2-Aceto-2-hydroxybutanoate + H+ + NADPH <-> (R)-2,3-Dihydroxy-3-methylpentanoate + NADP+ in the cytosol. ketol-acid reductoisomerase (2-Acetolactate) (EC 1.1.1.86), encoded by 752555.5.peg.2428.
- (R)-2,3-Dihydroxy-3-methylpentanoate -> 3-methyl-2-oxopentanoate + H2O in the cytosol. Dihydroxy-acid dehydratase (2,3-dihydroxy-3-methylpentanoate) (EC 4.2.1.9), encoded by 752555.5.peg.2424.
- H+ + pyruvate + Thiamine diphosphate -> CO2 + Hydroxy ethyl Thiamin diphosphate in the cytosol. pyruvatethiamin diphosphate acetaldehydetransferase, encoded by 752555.5.peg.2425 or 752555.5.peg.2426.
- (S)-2-Acetolactate <-> 2-Oxo-3-hydroxyisovalerate in the cytosol. (S)-2-Acetolactate isomerase, encoded by g.3220.peg.1390.
- (R)-2,3-Dihydroxy-3-methylbutanoate + NADP+ <-> 2-Oxo-3-hydroxyisovalerate + H+ + NADPH in the cytosol. ketol-acid reductoisomerase (2,3-dihydroxy-3-methylbutanoate), encoded by 752555.5.peg.2428.
- 2 H2O + 3 L-leucine -> CO2 + 2 Isocaproate + Isovalerate, 3-Methylbutanoate + 3 Ammonium in the cytosol. Leucine oxidation by gut bacteria, no gene assigned.
- H+ + (S)-methylmalonyl-CoA(5-) -> CO2 + Propanoyl-CoA in the cytosol. Methylmalonyl Coenzyme A Decarboxylase (EC 4.1.1.41, 4.1.1.9), encoded by g.3220.peg.423.
- 4 H2O + 5 L-valine -> CO2 + H+ + 6 Isobutyrate, 2-Methylpropanoate + 5 Ammonium in the cytosol. Valine oxidation by gut bacteria, no gene assigned.

Genes: g.3220.peg.1390, 752555.5.peg.2274, 752555.5.peg.2425, 752555.5.peg.2426, 752555.5.peg.2271, 752555.5.peg.2424, 752555.5.peg.1024, 752555.5.peg.2270, 752555.5.peg.2272, 752555.5.peg.2273, g.3220.peg.1537, g.3220.peg.1841, 752555.5.peg.2428, g.3220.peg.423, g.3220.peg.1394